Pathway: Acarbose and validamycin biosynthesis - Nitratidesulfovibrio vulgaris RCH1
KEGG pathway dvg00525
Organism: Nitratidesulfovibrio vulgaris RCH1 (Prokaryotes > Bacteria > Thermodesulfobacteriota > Nitratidesulfovibrio)
Derived from the reference map by orthology, which does not show that the pathway is active here.
Class: Metabolism > Biosynthesis of other secondary metabolites

## Reactions
  D-Glucose 1-phosphate => dTDP-glucose. dTTP + D-Glucose 1-phosphate <=> Diphosphate + dTDP-glucose (R02328, EC 2.7.7.24). Catalysed by glucose-1-phosphate thymidylyltransferase: Deval_0855.
  dTDP-glucose => dTDP-4-oxo-6-deoxy-D-glucose. dTDP-glucose <=> dTDP-4-oxo-6-deoxy-D-glucose + H2O (R06513, EC 4.2.1.46). Catalysed by dTDP-glucose 4,6-dehydratase: Deval_1259.

## Compounds on the reference map, across all species
D-Glucose 1-phosphate; dTDP-glucose; dTDP-4-amino-4,6-dideoxy-D-glucose; Acarbose; dTDP-4-oxo-6-deoxy-D-glucose; Validamycin A; 2-epi-5-epi-Valiolone; 2-epi-5-epi-Valiolone 7-phosphate; 5-epi-Valiolone 7-phosphate; 5-epi-Valiolone; 2-Keto-5-epi-valiolone; Valienone; Valienone 7-phosphate; Salbostatin; Cetoniacytone A; Validoxylamine A; alpha-D-Sedoheptulopyranose 7-phosphate; Acarbose 7IV-phosphate; 5-epi-Valiolol 7-phosphate; 1-epi-Valienol 7-phosphate; 1,7-Diphospho-1-epi-valienol; NDP-1-epi-valienol 7-phosphate; dTDP-acarviose-7-phosphate; 1-epi-Valienol 1-phosphate; NDP-1-epi-valienol; Salbostatin 6'-phosphate; Validamine 7-phosphate; Validone 7-phosphate; Validoxylamine A 7'-phosphate; 2-Amino-5-epi-valiolone; 2-Aminovalienone; Cetoniacytone B; Validamycin B; Valienol 1-phosphate; GDP-valienol; Valienol 7-phosphate

## Related pathways
  Pentose phosphate pathway; Amino sugar and nucleotide sugar metabolism
